One subsystem of model (lasillje/MSC-Thermo), a genome-scale metabolic model of an organism or community that the file does not name: 5 reactions.
The model file names no subsystems; reactions are grouped by the subsystem or pathway that their identifiers have in BiGG, VMH, KEGG or MetaCyc, so a group may be only a fragment of its pathway.

reaction | equation | compartment | EC | gene rule | PMID
Glutamine synthetase | ATP C10H12N5O13P3 + glu-L + Ammonia -> ADP C10H12N5O10P2 + gln-L + Phosphate + 0.892057 H+ | cytosol | 6.3.1.2 | - | -
Glutaminase | gln-L + H2O -> glu-L + Ammonia + 0.107943 H+ | cytosol | 1.4.1.13, 1.4.7.1, 3.5.1.2 | - | -
Glutamate Decarboxylase | glu-L + H2O <-> 4-Aminobutanoate + co2tot | cytosol | 4.1.1.15 | - | -
Glutamate dehydrogenase (NADP) | glu-L + H2O + NADP+ <-> 2-Oxoglutarate + NADPH + Ammonia + 1.10794 H+ | cytosol | 1.4.1.13, 1.4.1.3, 1.4.1.4 | - | -
Glutamate synthase (NADPH) | 2-Oxoglutarate + gln-L + NADPH + H+ -> 2 glu-L + NADP+ | cytosol | 1.4.1.13 | - | -

Subsystem: Glutamate metabolism